Model Exported from COBRA Toolbox (emilpaulitz/PCM): Galactose metabolism
Organism: an organism or community that the file does not name
17 reactions and 3 genes.

reaction | equation | compartment | EC | gene rule | PMID
R03239_EXP_1: ITP:D-tagatose 6-phosphate 1-phosphotransferase | ITP + D-Tagatose 6-phosphate -> IDP + D-Tagatose 1,6-bisphosphate | chloroplast | - | ATJea_2G22150 | -
R03239_EXP_2: ITP:D-tagatose 6-phosphate 1-phosphotransferase | ITP + D-Tagatose 6-phosphate -> IDP + D-Tagatose 1,6-bisphosphate | chloroplast | - | ATJea_5G60350 | -
R03418: 1-alpha-D-galactosyl-myo-inositol:raffinose galactosyltransferase | Raffinose + alpha-D-Galactosyl-(1->3)-1D-myo-inositol -> myo-Inositol + Stachyose | chloroplast | - | - | -
R00502: UTP:alpha-D-galactose-1-phosphate uridylyltransferase | Uridine triphosphate + alpha-D-Galactose 1-phosphate -> Diphosphate, Pyrophosphate + UDP-alpha-D-galactose + H+, proton | chloroplast | - | - | -
R00502_REV: UTP:alpha-D-galactose-1-phosphate uridylyltransferase (reversible) | Diphosphate, Pyrophosphate + UDP-alpha-D-galactose + H+, proton -> Uridine triphosphate + alpha-D-Galactose 1-phosphate | chloroplast | - | - | -
R03238_EXP_1: UTP:D-tagatose 6-phosphate 1-phosphotransferase | Uridine triphosphate + H+, proton + D-Tagatose 6-phosphate -> Uridine diphosphate + D-Tagatose 1,6-bisphosphate | chloroplast | - | ATJea_2G22150 | -
R03238_EXP_2: UTP:D-tagatose 6-phosphate 1-phosphotransferase | Uridine triphosphate + H+, proton + D-Tagatose 6-phosphate -> Uridine diphosphate + D-Tagatose 1,6-bisphosphate | chloroplast | - | ATJea_5G60350 | -
R00955: UDP-glucose:alpha-D-galactose-1-phosphate uridylyltransferase | UDP-Glucose + alpha-D-Galactose 1-phosphate -> UDP-alpha-D-galactose + 2 H+, proton + Glucose 1-phosphate | chloroplast | - | - | -
R00955_REV: UDP-glucose:alpha-D-galactose-1-phosphate uridylyltransferase (reversible) | UDP-alpha-D-galactose + 2 H+, proton + Glucose 1-phosphate -> UDP-Glucose + alpha-D-Galactose 1-phosphate | chloroplast | - | - | -
R01092_REV: ATP:alpha-D-galactose 1-phosphotransferase (reversible) | Adenosine 5-diphosphate + alpha-D-Galactose 1-phosphate -> Adenosine 5-triphosphate + H+, proton + alpha-D-Galactose | chloroplast | - | - | -
R01092: ATP:alpha-D-galactose 1-phosphotransferase | Adenosine 5-triphosphate + H+, proton + alpha-D-Galactose -> Adenosine 5-diphosphate + alpha-D-Galactose 1-phosphate | chloroplast | - | - | -
R03236_EXP_1: ATP:D-tagatose-6-phosphate 1-phosphotransferase | Adenosine 5-triphosphate + H+, proton + D-Tagatose 6-phosphate -> Adenosine 5-diphosphate + D-Tagatose 1,6-bisphosphate | chloroplast | - | ATJea_2G22150 | -
R03236_EXP_2: ATP:D-tagatose-6-phosphate 1-phosphotransferase | Adenosine 5-triphosphate + H+, proton + D-Tagatose 6-phosphate -> Adenosine 5-diphosphate + D-Tagatose 1,6-bisphosphate | chloroplast | - | ATJea_5G60350 | -
R00959: alpha-D-Glucose 1-phosphate 1,6-phosphomutase | 2 H+, proton + Glucose 1-phosphate -> alpha-D-Glucose 6-phosphate | chloroplast | 5.4.2.2 | ATJea_5G50700 | -
R00959_REV: alpha-D-Glucose 1-phosphate 1,6-phosphomutase (reversible) | alpha-D-Glucose 6-phosphate -> 2 H+, proton + Glucose 1-phosphate | chloroplast | 5.4.2.2 | ATJea_5G50700 | -
R03237_EXP_1: CTP:D-tagatose 6-phosphate 1-phosphotransferase | H+, proton + D-Tagatose 6-phosphate + Cytidine triphosphate -> CDP + D-Tagatose 1,6-bisphosphate | chloroplast | - | ATJea_2G22150 | -
R03237_EXP_2: CTP:D-tagatose 6-phosphate 1-phosphotransferase | H+, proton + D-Tagatose 6-phosphate + Cytidine triphosphate -> CDP + D-Tagatose 1,6-bisphosphate | chloroplast | - | ATJea_5G60350 | -